Cardiolipin Biosynthesis CL(i-13:0/a-25:0/i-17:0/i-20:0) (SMP0056772, PW057690)

Organism: Homo sapiens
Category: Disease

Summary
Cardiolipin (CL) is an important component of the inner mitochondrial membrane where it constitutes about 20% of the total lipid composition. It is essential for the optimal function of numerous enzymes that are involved in mitochondrial energy metabolism. (Wikipedia) Cardiolipin biosynthesis occurs mainly in the mitochondria, but there also exists an alternative synthesis route for CDP-diacylglycerol that takes place in the endoplasmic reticulum. This second route may supplement this pathway. All membrane-localized enzymes are coloured dark green in the image. First, dihydroxyacetone phosphate (or glycerone phosphate) from glycolysis is used by the cytosolic enzyme glycerol-3-phosphate dehydrogenase [NAD(+)] to synthesize sn-glycerol 3-phosphate. Second, the mitochondrial outer membrane enzyme glycerol-3-phosphate acyltransferase esterifies an acyl-group to the sn-1 position of sn-glycerol 3-phosphate to form 1-acyl-sn-glycerol 3-phosphate (lysophosphatidic acid or LPA). Third, the enzyme 1-acyl-sn-glycerol-3-phosphate acyltransferase converts LPA into phosphatidic acid (PA or 1,2-diacyl-sn-glycerol 3-phosphate) by esterifying an acyl-group to the sn-2 position of the glycerol backbone. PA is then transferred to the inner mitochondrial membrane to continue cardiolipin synthesis. Fourth, magnesium-dependent phosphatidate cytidylyltransferase catalyzes the conversion of PA into CDP-diacylglycerol. Fifth, CDP-diacylglycerol--glycerol-3-phosphate 3-phosphatidyltransferase synthesizes phosphatidylglycerophosphate (PGP). Sixth, phosphatidylglycerophosphatase and protein-tyrosine phosphatase dephosphorylates PGP to form phosphatidylglycerol (PG). Last, cardiolipin synthase catalyzes the synthesis of cardiolipin by transferring a phosphatidyl group from a second CDP-diacylglycerol to PG. It requires a divalent metal cation cofactor. Newly synthesized cardiolipins undergo remodeling, a process carried out by the enzyme tafazzin. A mutated tafazzin gene disrupts this post-synthetic remodeling and causes Barth syndrome (BTHS), an X-linked human disease (PMID: 16973164). BTHS patients seem to lack acyl specificity and consequently, many potential cardiolipin species can exist (PMID: 16226238).

Proteins
Phosphatidate cytidylyltransferase 2 (CDS2, O95674); Cardiolipin synthase (CRLS1, Q9UJA2); CDP-diacylglycerol--glycerol-3-phosphate 3-phosphatidyltransferase, mitochondrial (PGS1, Q32NB8); Glycerol-3-phosphate acyltransferase 1, mitochondrial (GPAM, Q9HCL2); Glycerol-3-phosphate dehydrogenase [NAD(+)], cytoplasmic (GPD1, P21695); Phosphatidylglycerophosphatase and protein-tyrosine phosphatase 1 (PTPMT1, Q8WUK0); 1-acyl-sn-glycerol-3-phosphate acyltransferase epsilon (AGPAT5, Q9NUQ2)

Metabolites
Anteisopentacosanoyl-CoA; CDP-DG(i-13:0/a-25:0); CDP-DG(i-17:0/i-20:0); CL(i-13:0/a-25:0/i-17:0/i-20:0); Coenzyme A; Cytidine monophosphate; Cytidine triphosphate; Dihydroxyacetone phosphate; Glycerol 3-phosphate; Hydrogen Ion; Isotridecanoyl-CoA; LPA(i-13:0/0:0); NAD; NADH; PA(i-13:0/a-25:0); PG(i-13:0/a-25:0); PGP(i-13:0/a-25:0); Phosphate; Pyrophosphate; Water

Reactions
1. NADH + Dihydroxyacetone phosphate + Hydrogen Ion => NAD + Glycerol 3-phosphate; catalysed by Glycerol-3-phosphate dehydrogenase [NAD(+)], cytoplasmic (GPD1)
2. Isotridecanoyl-CoA + Glycerol 3-phosphate => Coenzyme A + LPA(i-13:0/0:0); catalysed by Glycerol-3-phosphate acyltransferase 1, mitochondrial (GPAM)
3. LPA(i-13:0/0:0) + Anteisopentacosanoyl-CoA => Coenzyme A + PA(i-13:0/a-25:0); catalysed by 1-acyl-sn-glycerol-3-phosphate acyltransferase epsilon (AGPAT5)
4. Cytidine triphosphate + PA(i-13:0/a-25:0) => CDP-DG(i-13:0/a-25:0) + Pyrophosphate; catalysed by Phosphatidate cytidylyltransferase 2 (CDS2); EC 2.7.7.41
5. CDP-DG(i-13:0/a-25:0) + Glycerol 3-phosphate => Cytidine monophosphate + PGP(i-13:0/a-25:0); catalysed by CDP-diacylglycerol--glycerol-3-phosphate 3-phosphatidyltransferase, mitochondrial (PGS1); EC 2.7.8.5
6. Water + PGP(i-13:0/a-25:0) => PG(i-13:0/a-25:0) + Phosphate; catalysed by Phosphatidylglycerophosphatase and protein-tyrosine phosphatase 1 (PTPMT1)
7. CDP-DG(i-17:0/i-20:0) + PG(i-13:0/a-25:0) => Cytidine monophosphate + CL(i-13:0/a-25:0/i-17:0/i-20:0); catalysed by Cardiolipin synthase (CRLS1)

Linked pathways
Glycolysis via Dihydroxyacetone phosphate

References
PMID 16678169, PMID 21173190, PMID 22409430, PMID 18238778, PMID 16460752, PMID 24549054, PMID 7772607, PMID 14702039, PMID 17974005